Glycerophospholipid metabolism in Escherichia coli str K 12 substr MG1655star (part 1 of 2)
Subsystem of AGORA2 Escherichia coli str K 12 substr MG1655star, a genome-scale metabolic model of Escherichia coli str K 12 substr MG1655star, version 2.01. It holds 190 reactions and 28 genes.

reaction | equation | compartment | EC | gene rule | PMID
AIHPDCOATA: 14-methyl-hexa-decanoyl-ACP[acyl-carrier-protein] transferase | 14-methyl-hexa-decanoyl-ACP + CoA <=> acyl carrier protein + fa12coa,Anteiso-C17:0 CoA Anteisoheptadecanoyl-CoA | cytosol | 2.3.1.180 | TAGB_RS05475 | -
2MBCOATA: 2-methylbutanoyl-CoA[acyl-carrier-protein] transferase | 2-methylbutanoyl-CoA(4-) + acyl carrier protein <=> 2-methylbutanoyl-ACP,2-methylbutyryl-ACP + CoA | cytosol | 2.3.1.180 | TAGB_RS05475 | -
AIPDCOATA: 12-methyl-tetra-decanoyl-ACP[acyl-carrier-protein] transferase | 12-methyl-tetra-decanoyl-ACP + CoA <=> acyl carrier protein + fa4coa,Anteiso-C15:0 CoA Anteisopentadecanoyl-CoA | cytosol | 2.3.1.180 | TAGB_RS05475 | -
IBCOATA: 2-methylpropionyl-CoA[acyl-carrier-protein] transferase | acyl carrier protein + isobutyryl-CoA(4-) <=> 2-methylpropionyl-ACP,isobutyryl-ACP + CoA | cytosol | 2.3.1.180 | TAGB_RS05475 | -
IHDCOATA: 14-methyl-pentadecanoyl-ACP[acyl-carrier-protein] transferase | 14-methyl-pentadecanoyl-ACP + CoA <=> acyl carrier protein + fa6coa,Iso-C16:0 CoA Isohexadecanoyl-CoA | cytosol | 2.3.1.180 | TAGB_RS05475 | -
IHPDCOATA: 15-methyl-hexa-decanoyl-ACP[acyl-carrier-protein] transferase | 15-methyl-hexa-decanoyl-ACP + CoA <=> acyl carrier protein + fa11coa, Iso-C17:0 CoA Isoheptadecanoyl-CoA | cytosol | 2.3.1.180 | TAGB_RS05475 | -
IPDCOATA: 13-methyl-tetra-decanoyl-ACP[acyl-carrier-protein] transferase | 13-methyl-tetra-decanoyl-ACP + CoA <=> acyl carrier protein + fa3coa,Iso-C15:0 CoA Isopentadecanoyl-CoA | cytosol | 2.3.1.180 | TAGB_RS05475 | -
ITDCOATA: 12-methyl-tridecanoyl-ACP[acyl-carrier-protein] transferase | 12-methyl-tridecanoyl-ACP + CoA <=> acyl carrier protein + fa1coa,Iso-C14:0 CoA Isotetradecanoyl-CoA | cytosol | 2.3.1.180 | TAGB_RS05475 | -
IVCOATA: 3-methylbutanoyl-CoA[acyl-carrier-protein] transferase | acyl carrier protein + Isovaleryl-CoA <=> 3-methylbutanoyl-ACP,isovaleryl-ACP + CoA | cytosol | 2.3.1.180 | TAGB_RS05475 | -
PMTCOATA: hexadecanoyl-ACP[acyl-carrier-protein] transferase | CoA + Palmitoyl-ACP (n-C16:0ACP) <=> acyl carrier protein + Palmitoyl-CoA (n-C16:0CoA) | cytosol | 2.3.1.180 | TAGB_RS05475 | -
STCOATA: stearyl-ACP[acyl-carrier-protein] transferase | CoA + Octadecanoyl-ACP (n-C18:0ACP) <=> acyl carrier protein + Stearoyl-CoA (n-C18:0CoA) | cytosol | 2.3.1.180 | TAGB_RS05475 | -
TDCOATA: tetradecanoyl-ACP[acyl-carrier-protein] transferase | CoA + Myristoyl-ACP (n-C14:0ACP) <=> acyl carrier protein + Tetradecanoyl-CoA (n-C14:0CoA) | cytosol | 2.3.1.180 | TAGB_RS05475 | -
ACOAAGPAT140: myristoyl-1-acylglycerol-3-phosphate O-acyltransferase | 1-tetradecanoyl-sn-glycerol 3-phosphate + Tetradecanoyl-CoA (n-C14:0CoA) => CoA + 1,2-ditetradecanoyl-sn-glycerol 3-phosphate | cytosol | 2.3.1.51 | TAGB_RS15180 | -
DASYN140: CDP-diacylglycerol synthetase (n-C14:0) | CTP + H+ + 1,2-ditetradecanoyl-sn-glycerol 3-phosphate => CDP-1,2-ditetradecanoylglycerol + Diphosphate | cytosol | 2.7.7.41 | TAGB_RS07110 or TAGB_RS00835 | -
CDAPPA140: CDP-Diacylglycerol pyrophostatase (n-C14:0) | CDP-1,2-ditetradecanoylglycerol + H2O => CMP + 2 H+ + 1,2-ditetradecanoyl-sn-glycerol 3-phosphate | cytosol | 3.6.1.26 | TAGB_RS19770 | -
PGSA140: Phosphatidylglycerol synthase (n-C14:0) | CDP-1,2-ditetradecanoylglycerol + Glycerol 3-phosphate => CMP + H+ + Phosphatidylglycerophosphate (ditetradecanoyl, n-C14:0) | cytosol | 2.7.8.5 | TAGB_RS07105 or TAGB_RS09635 | -
PGPP140: phosphatidylglycerol phosphate phosphatase (n-C14:0) | H2O + Phosphatidylglycerophosphate (ditetradecanoyl, n-C14:0) => Phosphatidylglycerol (ditetradecanoyl, n-C14:0) + phosphate | cytosol | 3.1.3.27 | TAGB_RS02075 or TAGB_RS06430 | -
CLPNS140: myristoyl-cardiolipin synthase | 2 Phosphatidylglycerol (ditetradecanoyl, n-C14:0) <=> cardiolipin (tetratetradecanoyl, n-C14:0) + Glycerol | cytosol | 2.7.8.- | TAGB_RS06275 or TAGB_RS03970 | -
CLPNS160: palmitoyl-cardiolipin synthase | 2 Phosphatidylglycerol (dihexadecanoyl, n-C16:0) <=> cardiolipin (tetrahexadecanoyl, n-C16:0) + Glycerol | cytosol | 2.7.8.- | TAGB_RS06275 or TAGB_RS03970 | -
CLPNS180: stearoyl-cardiolipin synthase | 2 Phosphatidylglycerol (dioctadecanoyl, n-C18:0) <=> cardiolipin (tetraoctadecanoyl, n-C18:0) + Glycerol | cytosol | 2.7.8.- | TAGB_RS06275 or TAGB_RS03970 | -
CLPNSAI15: anteisopentadecanoyl-cardiolipin synthase | 2 Phosphatidylglycerol (12-methyl-tetradecanoyl, anteiso-C15) <=> cardiolipin (12-methyl-tetradecanoyl, anteiso-C15) + Glycerol | cytosol | 2.7.8.- | TAGB_RS03970 or TAGB_RS06275 | -
CLPNSAI17: anteisoheptadecanoyl-cardiolipin synthase | 2 Phosphatidylglycerol (14-methyl-hexadecanoyl, anteiso-C17) <=> cardiolipin (14-methyl-hexadecanoyl, anteiso-C17) + Glycerol | cytosol | 2.7.8.- | TAGB_RS03970 or TAGB_RS06275 | -
CLPNSI14: isotetradecanoyl-cardiolipin synthase | 2 Phosphatidylglycerol (12-methyltridecanoyl, iso-C14) <=> cardiolipin (12-methyl-tridecanoyl, iso-C14) + Glycerol | cytosol | 2.7.8.- | TAGB_RS06275 or TAGB_RS03970 | -
CLPNSI15: isopentadecanoyl-cardiolipin synthase | 2 Phosphatidylglycerol (13-methyltetradecanoyl, iso-C15) <=> cardiolipin (13-methyl-tetradecanoyl, iso-C15) + Glycerol | cytosol | 2.7.8.- | TAGB_RS06275 or TAGB_RS03970 | -
CLPNSI16: isohexadecanoyl-cardiolipin synthase | 2 Phosphatidylglycerol (14-methylpentadecanoyl, iso-C16) <=> cardiolipin (14-methyl-pentadecanoyl, iso-C16) + Glycerol | cytosol | 2.7.8.- | TAGB_RS06275 or TAGB_RS03970 | -
CLPNSI17: isoheptadecanoyl-cardiolipin synthase | 2 Phosphatidylglycerol (15-methyl-hexadecanoyl, iso-C17) <=> cardiolipin (15-methyl-hexadecanoyl, iso-C17) + Glycerol | cytosol | 2.7.8.- | TAGB_RS03970 or TAGB_RS06275 | -
GLYCDx: Glycerol dehydrogenase | Glycerol + NAD+ => glycerone + H+ + NADH | cytosol | 1.1.1.6 | TAGB_RS03005 or TAGB_RS19910 | -
GLYK: Glycerol Kinase | ATP + Glycerol => ADP + Glycerol 3-phosphate + H+ | cytosol | 2.7.1.30 | TAGB_RS19810 | -
G3PAT120: glycerol-3-phosphate acyltransferase (C12:0) | Dodecanoyl-ACP (n-C12:0ACP) + Glycerol 3-phosphate => 1-acyl-sn-glycerol 3-phosphate(2-) + acyl carrier protein | cytosol | 2.3.1.15 | TAGB_RS20400 or (TAGB_RS05465 and TAGB_RS15390) | -
AGPAT120: 1-tetradecanoyl-sn-glycerol 3-phosphate O-acyltransferase (n-C12:0) | 1-acyl-sn-glycerol 3-phosphate(2-) + Dodecanoyl-ACP (n-C12:0ACP) => acyl carrier protein + 1,2-didodecanoyl-sn-glycerol 3-phosphate | cytosol | 2.3.1.51 | TAGB_RS15180 | -
DASYN120: CDP-diacylglycerol synthetase (n-C12:0) | CTP + H+ + 1,2-didodecanoyl-sn-glycerol 3-phosphate => CDP-1,2-didodecanoylglycerol + Diphosphate | cytosol | 2.7.7.41 | TAGB_RS07110 or TAGB_RS00835 | -
CDAPPA120: CDP-Diacylglycerol pyrophostatase (n-C12:0) | CDP-1,2-didodecanoylglycerol + H2O => CMP + 2 H+ + 1,2-didodecanoyl-sn-glycerol 3-phosphate | cytosol | 3.6.1.26 | TAGB_RS19770 | -
PGSA120: Phosphatidylglycerol synthase (n-C12:0) | CDP-1,2-didodecanoylglycerol + Glycerol 3-phosphate => CMP + H+ + Phosphatidylglycerophosphate (didodecanoyl, n-C12:0) | cytosol | 2.7.8.5 | TAGB_RS09635 or TAGB_RS07105 | -
PGPP120: phosphatidylglycerol phosphate phosphatase (n-C14:0) | H2O + Phosphatidylglycerophosphate (didodecanoyl, n-C12:0) => Phosphatidylglycerol (didodecanoyl, n-C12:0) + phosphate | cytosol | 3.1.3.27 | TAGB_RS02075 or TAGB_RS06430 | -
PSSA120: Phosphatidylserine syntase (n-C12:0) | CDP-1,2-didodecanoylglycerol + L-serine => CMP + H+ + phosphatidylserine (didodecanoyl, n-C12:0) | cytosol | 2.7.8.8 | TAGB_RS13075 | -
PSD120: Phosphatidylserine decarboxylase (n-C12:0) | H+ + phosphatidylserine (didodecanoyl, n-C12:0) => CO2 + phosphatidylethanolamine (didodecanoyl, n-C12:0) | cytosol | 4.1.1.65 | TAGB_RS21030 | -
LPLIPAL1A120: Lysophospholipase L1 (2-acylglycerophosphotidate, n-C12:0) | 1-acyl-sn-glycerol 3-phosphate(2-) + H2O => laurate + Glycerol 3-phosphate + H+ | cytosol | 3.1.1.5 | TAGB_RS19290 | -
G3PAT140: glycerol-3-phosphate acyltransferase (C14:0) | Glycerol 3-phosphate + Myristoyl-ACP (n-C14:0ACP) => 1-tetradecanoyl-sn-glycerol 3-phosphate + acyl carrier protein | cytosol | 2.3.1.15 | TAGB_RS20400 or (TAGB_RS15390 and TAGB_RS05465) | -
AGPAT140: 1-tetradecanoyl-sn-glycerol 3-phosphate O-acyltransferase (n-C14:0) | 1-tetradecanoyl-sn-glycerol 3-phosphate + Myristoyl-ACP (n-C14:0ACP) => acyl carrier protein + 1,2-ditetradecanoyl-sn-glycerol 3-phosphate | cytosol | 2.3.1.51 | TAGB_RS15180 | -
LPLIPAL1A140: Lysophospholipase L1 (2-acylglycerophosphotidate, n-C14:0) | 1-tetradecanoyl-sn-glycerol 3-phosphate + H2O => Glycerol 3-phosphate + H+ + tetradecanoate (n-C14:0) | cytosol | 3.1.1.5 | TAGB_RS19290 | -
G3PAT141: glycerol-3-phosphate acyltransferase (C14:1) | Glycerol 3-phosphate + cis-tetradec-7-enoyl-[acyl-carrier protein] (n-C14:1) => 1-tetradec-7-enoyl-sn-glycerol 3-phosphate + acyl carrier protein | cytosol | 2.3.1.15 | TAGB_RS20400 or (TAGB_RS05465 and TAGB_RS15390) | -
AGPAT141: 1-tetradec-7-enoyl-sn-glycerol 3-phosphate O-acyltransferase (n-C14:1) | 1-tetradec-7-enoyl-sn-glycerol 3-phosphate + cis-tetradec-7-enoyl-[acyl-carrier protein] (n-C14:1) => acyl carrier protein + 1,2-ditetradec-7-enoyl-sn-glycerol 3-phosphate | cytosol | 2.3.1.51 | TAGB_RS15180 | -
DASYN141: CDP-diacylglycerol synthetase (n-C14:1) | CTP + H+ + 1,2-ditetradec-7-enoyl-sn-glycerol 3-phosphate => CDP-1,2-ditetradec-7-enoylglycerol + Diphosphate | cytosol | 2.7.7.41 | TAGB_RS00835 or TAGB_RS07110 | -
CDAPPA141: CDP-Diacylglycerol pyrophostatase (n-C14:1) | CDP-1,2-ditetradec-7-enoylglycerol + H2O => CMP + 2 H+ + 1,2-ditetradec-7-enoyl-sn-glycerol 3-phosphate | cytosol | 3.6.1.26 | TAGB_RS19770 | -
PGSA141: Phosphatidylglycerol synthase (n-C14:1) | CDP-1,2-ditetradec-7-enoylglycerol + Glycerol 3-phosphate => CMP + H+ + Phosphatidylglycerophosphate (ditetradec-7-enoyl, n-C14:1) | cytosol | 2.7.8.5 | TAGB_RS07105 or TAGB_RS09635 | -
PGPP141: phosphatidylglycerol phosphate phosphatase (n-C14:1) | H2O + Phosphatidylglycerophosphate (ditetradec-7-enoyl, n-C14:1) => Phosphatidylglycerol (ditetradec-7-enoyl, n-C14:1) + phosphate | cytosol | 3.1.3.27 | TAGB_RS02075 or TAGB_RS06430 | -
PSSA141: Phosphatidylserine syntase (n-C14:1) | CDP-1,2-ditetradec-7-enoylglycerol + L-serine => CMP + H+ + phosphatidylserine (ditetradec-7-enoyl, n-C14:1) | cytosol | 2.7.8.8 | TAGB_RS13075 | -
PSD141: Phosphatidylserine decarboxylase (n-C14:1) | H+ + phosphatidylserine (ditetradec-7-enoyl, n-C14:1) => CO2 + phosphatidylethanolamine (ditetradec-7-enoyl, n-C14:1) | cytosol | 4.1.1.65 | TAGB_RS21030 | -
LPLIPAL1A141: Lysophospholipase L1 (2-acylglycerophosphotidate, n-C14:1) | 1-tetradec-7-enoyl-sn-glycerol 3-phosphate + H2O => Glycerol 3-phosphate + H+ + tetradecenoate (n-C14:1) | cytosol | 3.1.1.5 | TAGB_RS19290 | -
G3PAT160: glycerol-3-phosphate acyltransferase (C16:0) | Glycerol 3-phosphate + Palmitoyl-ACP (n-C16:0ACP) => 1-hexadecanoyl-sn-glycerol 3-phosphate + acyl carrier protein | cytosol | 2.3.1.15 | TAGB_RS20400 or (TAGB_RS05465 and TAGB_RS15390) | -
ACOAAGPAT160: palmitoyl-1-acylglycerol-3-phosphate O-acyltransferase | 1-hexadecanoyl-sn-glycerol 3-phosphate + Palmitoyl-CoA (n-C16:0CoA) => CoA + 1,2-dihexadecanoyl-sn-glycerol 3-phosphate | cytosol | 2.3.1.51 | TAGB_RS15180 | -
DASYN160: CDP-diacylglycerol synthetase (n-C16:0) | CTP + H+ + 1,2-dihexadecanoyl-sn-glycerol 3-phosphate => CDP-1,2-dihexadecanoylglycerol + Diphosphate | cytosol | 2.7.7.41 | TAGB_RS07110 or TAGB_RS00835 | -
CDAPPA160: CDP-Diacylglycerol pyrophostatase (n-C16:0) | CDP-1,2-dihexadecanoylglycerol + H2O => CMP + 2 H+ + 1,2-dihexadecanoyl-sn-glycerol 3-phosphate | cytosol | 3.6.1.26 | TAGB_RS19770 | -
PGSA160: Phosphatidylglycerol synthase (n-C16:0) | CDP-1,2-dihexadecanoylglycerol + Glycerol 3-phosphate => CMP + H+ + Phosphatidylglycerophosphate (dihexadecanoyl, n-C16:0) | cytosol | 2.7.8.5 | TAGB_RS07105 or TAGB_RS09635 | -
PGPP160: phosphatidylglycerol phosphate phosphatase (n-C16:0) | H2O + Phosphatidylglycerophosphate (dihexadecanoyl, n-C16:0) => Phosphatidylglycerol (dihexadecanoyl, n-C16:0) + phosphate | cytosol | 3.1.3.27 | TAGB_RS02075 or TAGB_RS06430 | -
PSSA160: Phosphatidylserine syntase (n-C16:0) | CDP-1,2-dihexadecanoylglycerol + L-serine => CMP + H+ + phosphatidylserine (dihexadecanoyl, n-C16:0) | cytosol | 2.7.8.8 | TAGB_RS13075 | -
PSD160: Phosphatidylserine decarboxylase (n-C16:0) | H+ + phosphatidylserine (dihexadecanoyl, n-C16:0) => CO2 + phosphatidylethanolamine (dihexadecanoyl, n-C16:0) | cytosol | 4.1.1.65 | TAGB_RS21030 | -
AGPAT160: 1-hexadecanoyl-sn-glycerol 3-phosphate O-acyltransferase (n-C16:0) | 1-hexadecanoyl-sn-glycerol 3-phosphate + Palmitoyl-ACP (n-C16:0ACP) => acyl carrier protein + 1,2-dihexadecanoyl-sn-glycerol 3-phosphate | cytosol | 2.3.1.51 | TAGB_RS15180 | -
LPLIPAL1A160: Lysophospholipase L1 (2-acylglycerophosphotidate, n-C16:0) | 1-hexadecanoyl-sn-glycerol 3-phosphate + H2O => Glycerol 3-phosphate + H+ + Hexadecanoate (n-C16:0) | cytosol | 3.1.1.5 | TAGB_RS19290 | -
G3PAT161: glycerol-3-phosphate acyltransferase (C16:1) | Glycerol 3-phosphate + cis-hexadec-9-enoyl-[acyl-carrier protein] (n-C16:1) => 1-hexadec-9-enoyl-sn-glycerol 3-phosphate + acyl carrier protein | cytosol | 2.3.1.15 | TAGB_RS20400 or (TAGB_RS15390 and TAGB_RS05465) | -
AGPAT161: 1-hexadec-7-enoyl-sn-glycerol 3-phosphate O-acyltransferase (n-C16:1) | 1-hexadec-9-enoyl-sn-glycerol 3-phosphate + cis-hexadec-9-enoyl-[acyl-carrier protein] (n-C16:1) => acyl carrier protein + 1,2-dihexadec-9-enoyl-sn-glycerol 3-phosphate | cytosol | 2.3.1.51 | TAGB_RS15180 | -
DASYN161: CDP-diacylglycerol synthetase (n-C16:1) | CTP + H+ + 1,2-dihexadec-9-enoyl-sn-glycerol 3-phosphate => CDP-1,2-dihexadec-9-enoylglycerol + Diphosphate | cytosol | 2.7.7.41 | TAGB_RS00835 or TAGB_RS07110 | -
CDAPPA161: CDP-Diacylglycerol pyrophostatase (n-C16:1) | CDP-1,2-dihexadec-9-enoylglycerol + H2O => CMP + 2 H+ + 1,2-dihexadec-9-enoyl-sn-glycerol 3-phosphate | cytosol | 3.6.1.26 | TAGB_RS19770 | -
PGSA161: Phosphatidylglycerol synthase (n-C16:1) | CDP-1,2-dihexadec-9-enoylglycerol + Glycerol 3-phosphate => CMP + H+ + Phosphatidylglycerophosphate (dihexadec-9-enoyl, n-C16:1) | cytosol | 2.7.8.5 | TAGB_RS09635 or TAGB_RS07105 | -
PGPP161: phosphatidylglycerol phosphate phosphatase (n-C16:1) | H2O + Phosphatidylglycerophosphate (dihexadec-9-enoyl, n-C16:1) => Phosphatidylglycerol (dihexadec-9-enoyl, n-C16:1) + phosphate | cytosol | 3.1.3.27 | TAGB_RS02075 or TAGB_RS06430 | -
PSSA161: Phosphatidylserine syntase (n-C16:1) | CDP-1,2-dihexadec-9-enoylglycerol + L-serine => CMP + H+ + phosphatidylserine (dihexadec-9-enoyl, n-C16:1) | cytosol | 2.7.8.8 | TAGB_RS13075 | -
PSD161: Phosphatidylserine decarboxylase (n-C16:1) | H+ + phosphatidylserine (dihexadec-9-enoyl, n-C16:1) => CO2 + phosphatidylethanolamine (dihexadec-9enoyl, n-C16:1) | cytosol | 4.1.1.65 | TAGB_RS21030 | -
LPLIPAL1A161: Lysophospholipase L1 (2-acylglycerophosphotidate, n-C16:1) | 1-hexadec-9-enoyl-sn-glycerol 3-phosphate + H2O => Glycerol 3-phosphate + H+ + Hexadecenoate (n-C16:1) | cytosol | 3.1.1.5 | TAGB_RS19290 | -
G3PAT180: glycerol-3-phosphate acyltransferase (C18:0) | Glycerol 3-phosphate + Octadecanoyl-ACP (n-C18:0ACP) => 1-octadecanoyl-sn-glycerol 3-phosphate + acyl carrier protein | cytosol | 2.3.1.15 | TAGB_RS20400 or (TAGB_RS15390 and TAGB_RS05465) | -
ACOAAGPAT180: stearoyl-1-acylglycerol-3-phosphate O-acyltransferase | 1-octadecanoyl-sn-glycerol 3-phosphate + Stearoyl-CoA (n-C18:0CoA) => CoA + 1,2-dioctadecanoyl-sn-glycerol 3-phosphate | cytosol | 2.3.1.51 | TAGB_RS15180 | -
DASYN180: CDP-diacylglycerol synthetase (n-C18:0) | CTP + H+ + 1,2-dioctadecanoyl-sn-glycerol 3-phosphate => CDP-1,2-dioctadecanoylglycerol + Diphosphate | cytosol | 2.7.7.41 | TAGB_RS00835 or TAGB_RS07110 | -
CDAPPA180: CDP-Diacylglycerol pyrophostatase (n-C18:0) | CDP-1,2-dioctadecanoylglycerol + H2O => CMP + 2 H+ + 1,2-dioctadecanoyl-sn-glycerol 3-phosphate | cytosol | 3.6.1.26 | TAGB_RS19770 | -
PGSA180: Phosphatidylglycerol synthase (n-C18:0) | CDP-1,2-dioctadecanoylglycerol + Glycerol 3-phosphate => CMP + H+ + Phosphatidylglycerophosphate (dioctadecanoyl, n-C18:0) | cytosol | 2.7.8.5 | TAGB_RS07105 or TAGB_RS09635 | -
PGPP180: phosphatidylglycerol phosphate phosphatase (n-C18:0) | H2O + Phosphatidylglycerophosphate (dioctadecanoyl, n-C18:0) => Phosphatidylglycerol (dioctadecanoyl, n-C18:0) + phosphate | cytosol | 3.1.3.27 | TAGB_RS02075 or TAGB_RS06430 | -
PSSA180: Phosphatidylserine syntase (n-C18:0) | CDP-1,2-dioctadecanoylglycerol + L-serine => CMP + H+ + phosphatidylserine (dioctadecanoyl, n-C18:0) | cytosol | 2.7.8.8 | TAGB_RS13075 | -
PSD180: Phosphatidylserine decarboxylase (n-C18:0) | H+ + phosphatidylserine (dioctadecanoyl, n-C18:0) => CO2 + phosphatidylethanolamine (dioctadecanoyl, n-C18:0) | cytosol | 4.1.1.65 | TAGB_RS21030 | -
AGPAT180: 1-octadecanoyl-sn-glycerol 3-phosphate O-acyltransferase (n-C18:0) | 1-octadecanoyl-sn-glycerol 3-phosphate + Octadecanoyl-ACP (n-C18:0ACP) => acyl carrier protein + 1,2-dioctadecanoyl-sn-glycerol 3-phosphate | cytosol | 2.3.1.51 | TAGB_RS15180 | -
LPLIPAL1A180: Lysophospholipase L1 (2-acylglycerophosphotidate, n-C18:0) | 1-octadecanoyl-sn-glycerol 3-phosphate + H2O => Glycerol 3-phosphate + H+ + octadecanoate (n-C18:0) | cytosol | 3.1.1.5 | TAGB_RS19290 | -
G3PAT181: glycerol-3-phosphate acyltransferase (C18:1) | Glycerol 3-phosphate + cis-octadec-11-enoyl-[acyl-carrier protein] (n-C18:1) => 1-octadec-11-enoyl-sn-glycerol 3-phosphate + acyl carrier protein | cytosol | 2.3.1.15 | TAGB_RS20400 or (TAGB_RS15390 and TAGB_RS05465) | -
AGPAT181: 1-octadec-7-enoyl-sn-glycerol 3-phosphate O-acyltransferase (n-C18:1) | 1-octadec-11-enoyl-sn-glycerol 3-phosphate + cis-octadec-11-enoyl-[acyl-carrier protein] (n-C18:1) => acyl carrier protein + 1,2-dioctadec-11-enoyl-sn-glycerol 3-phosphate | cytosol | 2.3.1.51 | TAGB_RS15180 | -
DASYN181: CDP-diacylglycerol synthetase (n-C18:1) | CTP + H+ + 1,2-dioctadec-11-enoyl-sn-glycerol 3-phosphate => CDP-1,2-dioctadec-11-enoylglycerol + Diphosphate | cytosol | 2.7.7.41 | TAGB_RS07110 or TAGB_RS00835 | -
CDAPPA181: CDP-Diacylglycerol pyrophostatase (n-C18:1) | CDP-1,2-dioctadec-11-enoylglycerol + H2O => CMP + 2 H+ + 1,2-dioctadec-11-enoyl-sn-glycerol 3-phosphate | cytosol | 3.6.1.26 | TAGB_RS19770 | -
PGSA181: Phosphatidylglycerol synthase (n-C18:1) | CDP-1,2-dioctadec-11-enoylglycerol + Glycerol 3-phosphate => CMP + H+ + Phosphatidylglycerophosphate (dioctadec-11-enoyl, n-C18:1) | cytosol | 2.7.8.5 | TAGB_RS07105 or TAGB_RS09635 | -
PGPP181: phosphatidylglycerol phosphate phosphatase (n-C18:1) | H2O + Phosphatidylglycerophosphate (dioctadec-11-enoyl, n-C18:1) => Phosphatidylglycerol (dioctadec-11-enoyl, n-C18:1) + phosphate | cytosol | 3.1.3.27 | TAGB_RS02075 or TAGB_RS06430 | -
PSSA181: Phosphatidylserine syntase (n-C18:1) | CDP-1,2-dioctadec-11-enoylglycerol + L-serine => CMP + H+ + phosphatidylserine (dioctadec-11-enoyl, n-C18:1) | cytosol | 2.7.8.8 | TAGB_RS13075 | -
PSD181: Phosphatidylserine decarboxylase (n-C18:1) | H+ + phosphatidylserine (dioctadec-11-enoyl, n-C18:1) => CO2 + phosphatidylethanolamine (dioctadec-11-enoyl, n-C18:1) | cytosol | 4.1.1.65 | TAGB_RS21030 | -
LPLIPAL1A181: Lysophospholipase L1 (2-acylglycerophosphotidate, n-C18:1) | 1-octadec-11-enoyl-sn-glycerol 3-phosphate + H2O => Glycerol 3-phosphate + H+ + octadecenoate (n-C18:1) | cytosol | 3.1.1.5 | TAGB_RS19290 | -
G3PATAI15: anteisopentadecanoyl-glycerol-3-phosphate O-acyltransferase | fa4coa,Anteiso-C15:0 CoA Anteisopentadecanoyl-CoA + Glycerol 3-phosphate + H+ => 1-anteisopentadecanoyl-sn-glycerol 3-phosphate (12-methyl-tetradecanoyl, anteiso-C15) + CoA | cytosol | 2.3.1.15 | TAGB_RS20400 or (TAGB_RS15390 and TAGB_RS05465) | -
ACOAAGPATAI15: anteisopentadecanoyl-1-acylglycerol-3-phosphate O-acyltransferase | 1-anteisopentadecanoyl-sn-glycerol 3-phosphate (12-methyl-tetradecanoyl, anteiso-C15) + fa4coa,Anteiso-C15:0 CoA Anteisopentadecanoyl-CoA => CoA + H+ + 1,2-dianteisopentadecanoyl-sn-glycerol 3-phosphate (12-methyl-tetradecanoyl, anteiso-C15) | cytosol | 2.3.1.51 | TAGB_RS15180 | -
DASYNAI15: anteisopentadecanoyl-phosphatidate cytidylyltransferase | CTP + H+ + 1,2-dianteisopentadecanoyl-sn-glycerol 3-phosphate (12-methyl-tetradecanoyl, anteiso-C15) => CDP-1,2-dianteisopentadecanoylglycerol (12-methyl-tetradecanoyl, anteiso-C15) + Diphosphate | cytosol | 2.7.7.41 | TAGB_RS07110 or TAGB_RS00835 | -
PGSAAI15: anteisopentadecanoyl-CDPdiacylglycerolsn-glycerol-3-phosphate 3-phosphatidyltransferase | CDP-1,2-dianteisopentadecanoylglycerol (12-methyl-tetradecanoyl, anteiso-C15) + Glycerol 3-phosphate => CMP + H+ + Phosphatidylglycerophosphate (12-methyl-tetradecanoyl, anteiso-C15) | cytosol | 2.7.8.5 | TAGB_RS09635 or TAGB_RS07105 | -
PGPPAI15: anteisopentadecanoyl-Phosphatidylglycerophosphate phosphohydrolase | H2O + Phosphatidylglycerophosphate (12-methyl-tetradecanoyl, anteiso-C15) => Phosphatidylglycerol (12-methyl-tetradecanoyl, anteiso-C15) + phosphate | cytosol | 3.1.3.27 | TAGB_RS02075 or TAGB_RS06430 | -
PSSAAI15: anteisopentadecanoyl-CDPdiacylglycerol-serine O-phosphatidyltransferase | CDP-1,2-dianteisopentadecanoylglycerol (12-methyl-tetradecanoyl, anteiso-C15) + L-serine => CMP + H+ + Phosphatidylserine (12-methyl-tetradecanoyl, anteiso-C15) | cytosol | 2.7.8.8 | TAGB_RS13075 | -
PSDAI15: anteisopentadecanoyl-phosphatidylserine decarboxylase | H+ + Phosphatidylserine (12-methyl-tetradecanoyl, anteiso-C15) => CO2 + Phosphatidylethanolamine (12-methyl-tetradecanoyl, anteiso-C15) | cytosol | 4.1.1.65 | TAGB_RS21030 | -
G3PATAI17: anteisoheptadecanoyl-glycerol-3-phosphate O-acyltransferase | fa12coa,Anteiso-C17:0 CoA Anteisoheptadecanoyl-CoA + Glycerol 3-phosphate => 1-anteisoheptadecanoyl-sn-glycerol 3-phosphate (14-methyl-hexadecanoyl, anteiso-C17) + CoA | cytosol | 2.3.1.15 | TAGB_RS20400 or (TAGB_RS15390 and TAGB_RS05465) | -
ACOAAGPATAI17: anteisoheptadecanoyl-1-acylglycerol-3-phosphate O-acyltransferase | 1-anteisoheptadecanoyl-sn-glycerol 3-phosphate (14-methyl-hexadecanoyl, anteiso-C17) + fa12coa,Anteiso-C17:0 CoA Anteisoheptadecanoyl-CoA => CoA + 1,2-dianteisoheptadecanoyl-sn-glycerol 3-phosphate (14-methyl-hexadecanoyl, anteiso-C17) | cytosol | 2.3.1.51 | TAGB_RS15180 | -
DASYNAI17: anteisoheptadecanoyl-phosphatidate cytidylyltransferase | CTP + H+ + 1,2-dianteisoheptadecanoyl-sn-glycerol 3-phosphate (14-methyl-hexadecanoyl, anteiso-C17) => CDP-1,2-dianteisoheptadecanoylglycerol (14-methyl-hexadecanoyl, anteiso-C17) + Diphosphate | cytosol | 2.7.7.41 | TAGB_RS07110 or TAGB_RS00835 | -
PGSAAI17: anteisoheptadecanoyl-CDPdiacylglycerolsn-glycerol-3-phosphate 3-phosphatidyltransferase | CDP-1,2-dianteisoheptadecanoylglycerol (14-methyl-hexadecanoyl, anteiso-C17) + Glycerol 3-phosphate => CMP + H+ + Phosphatidylglycerophosphate (14-methyl-hexadecanoyl, anteiso-C17) | cytosol | 2.7.8.5 | TAGB_RS07105 or TAGB_RS09635 | -